Reactions with no subsystem in an organism or community that the file does not name (part 59 of 174)
Subsystem of irreversible_cochliobolus_maize_leaf_community (niazchebuet/mazie_CH), a genome-scale metabolic model of an organism or community that the file does not name. It holds 3767 reactions and 3447 genes.

1519. (rev) (MR00345[c]_REV)
   8-Amino-7-Oxononanoate + CO2 + Acp -> Pimeloyl-Acps + L-Alanine + H+  (cytosol)
   Genes: GRMZM2G110932 or GRMZM2G444378 or GRMZM2G110932 or GRMZM2G169200 or GRMZM2G110932 or GRMZM5G891276 or GRMZM2G110932 or GRMZM2G144985 or GRMZM2G110932 or GRMZM2G010202 or GRMZM2G110932 or GRMZM2G372293 or GRMZM2G110932 or GRMZM2G357734 or GRMZM2G110932 or GRMZM2G370377 or GRMZM2G110932 or GRMZM2G030862 or GRMZM2G110932 or GRMZM2G142030 or GRMZM2G110932 or GRMZM2G388155 or GRMZM2G110932 or GRMZM2G147268 or GRMZM2G110932 or GRMZM2G055854 or GRMZM2G110932 or GRMZM2G060067 or GRMZM2G110932 or GRMZM2G165613 or GRMZM2G110932 or GRMZM2G152888 or GRMZM2G110932 or GRMZM2G087275 or GRMZM2G110932 or GRMZM2G067257 or GRMZM2G444378 or GRMZM2G169200 or GRMZM2G444378 or GRMZM5G891276 or GRMZM2G444378 or GRMZM2G144985 or GRMZM2G444378 or GRMZM2G010202 or GRMZM2G444378 or GRMZM2G372293 or GRMZM2G444378 or GRMZM2G357734 or GRMZM2G444378 or GRMZM2G370377 or GRMZM2G444378 or GRMZM2G030862 or GRMZM2G444378 or GRMZM2G142030 or GRMZM2G444378 or GRMZM2G388155 or GRMZM2G444378 or GRMZM2G147268 or GRMZM2G444378 or GRMZM2G055854 or GRMZM2G444378 or GRMZM2G060067 or GRMZM2G444378 or GRMZM2G165613 or GRMZM2G444378 or GRMZM2G152888 or GRMZM2G444378 or GRMZM2G087275 or GRMZM2G444378 or GRMZM2G067257 or GRMZM2G169200 or GRMZM5G891276 or GRMZM2G169200 or GRMZM2G144985 or GRMZM2G169200 or GRMZM2G010202 or GRMZM2G169200 or GRMZM2G372293 or GRMZM2G169200 or GRMZM2G357734 or GRMZM2G169200 or GRMZM2G370377 or GRMZM2G169200 or GRMZM2G030862 or GRMZM2G169200 or GRMZM2G142030 or GRMZM2G169200 or GRMZM2G388155 or GRMZM2G169200 or GRMZM2G147268 or GRMZM2G169200 or GRMZM2G055854 or GRMZM2G169200 or GRMZM2G060067 or GRMZM2G169200 or GRMZM2G165613 or GRMZM2G169200 or GRMZM2G152888 or GRMZM2G169200 or GRMZM2G087275 or GRMZM2G169200 or GRMZM2G067257 or GRMZM5G891276 or GRMZM2G144985 or GRMZM5G891276 or GRMZM2G010202 or GRMZM5G891276 or GRMZM2G372293 or GRMZM5G891276 or GRMZM2G357734 or GRMZM5G891276 or GRMZM2G370377 or GRMZM5G891276 or GRMZM2G030862 or GRMZM5G891276 or GRMZM2G142030 or GRMZM5G891276 or GRMZM2G388155 or GRMZM5G891276 or GRMZM2G147268 or GRMZM5G891276 or GRMZM2G055854 or GRMZM5G891276 or GRMZM2G060067 or GRMZM5G891276 or GRMZM2G165613 or GRMZM5G891276 or GRMZM2G152888 or GRMZM5G891276 or GRMZM2G087275 or GRMZM5G891276 or GRMZM2G067257 or GRMZM2G144985 or GRMZM2G010202 or GRMZM2G144985 or GRMZM2G372293 or GRMZM2G144985 or GRMZM2G357734 or GRMZM2G144985 or GRMZM2G370377 or GRMZM2G144985 or GRMZM2G030862 or GRMZM2G144985 or GRMZM2G142030 or GRMZM2G144985 or GRMZM2G388155 or GRMZM2G144985 or GRMZM2G147268 or GRMZM2G144985 or GRMZM2G055854 or GRMZM2G144985 or GRMZM2G060067 or GRMZM2G144985 or GRMZM2G165613 or GRMZM2G144985 or GRMZM2G152888 or GRMZM2G144985 or GRMZM2G087275 or GRMZM2G144985 or GRMZM2G067257 or GRMZM2G010202 or GRMZM2G372293 or GRMZM2G010202 or GRMZM2G357734 or GRMZM2G010202 or GRMZM2G370377 or GRMZM2G010202 or GRMZM2G030862 or GRMZM2G010202 or GRMZM2G142030 or GRMZM2G010202 or GRMZM2G388155 or GRMZM2G010202 or GRMZM2G147268 or GRMZM2G010202 or GRMZM2G055854 or GRMZM2G010202 or GRMZM2G060067 or GRMZM2G010202 or GRMZM2G165613 or GRMZM2G010202 or GRMZM2G152888 or GRMZM2G010202 or GRMZM2G087275 or GRMZM2G010202 or GRMZM2G067257 or GRMZM2G372293 or GRMZM2G357734 or GRMZM2G372293 or GRMZM2G370377 or GRMZM2G372293 or GRMZM2G030862 or GRMZM2G372293 or GRMZM2G142030 or GRMZM2G372293 or GRMZM2G388155 or GRMZM2G372293 or GRMZM2G147268 or GRMZM2G372293 or GRMZM2G055854 or GRMZM2G372293 or GRMZM2G060067 or GRMZM2G372293 or GRMZM2G165613 or GRMZM2G372293 or GRMZM2G152888 or GRMZM2G372293 or GRMZM2G087275 or GRMZM2G372293 or GRMZM2G067257 or GRMZM2G357734 or GRMZM2G370377 or GRMZM2G357734 or GRMZM2G030862 or GRMZM2G357734 or GRMZM2G142030 or GRMZM2G357734 or GRMZM2G388155 or GRMZM2G357734 or GRMZM2G147268 or GRMZM2G357734 or GRMZM2G055854 or GRMZM2G357734 or GRMZM2G060067 or GRMZM2G357734 or GRMZM2G165613 or GRMZM2G357734 or GRMZM2G152888 or GRMZM2G357734 or GRMZM2G087275 or GRMZM2G357734 or GRMZM2G067257 or GRMZM2G370377 or GRMZM2G030862 or GRMZM2G370377 or GRMZM2G142030 or GRMZM2G370377 or GRMZM2G388155 or GRMZM2G370377 or GRMZM2G147268 or GRMZM2G370377 or GRMZM2G055854 or GRMZM2G370377 or GRMZM2G060067 or GRMZM2G370377 or GRMZM2G165613 or GRMZM2G370377 or GRMZM2G152888 or GRMZM2G370377 or GRMZM2G087275 or GRMZM2G370377 or GRMZM2G067257 or GRMZM2G030862 or GRMZM2G142030 or GRMZM2G030862 or GRMZM2G388155 or GRMZM2G030862 or GRMZM2G147268 or GRMZM2G030862 or GRMZM2G055854 or GRMZM2G030862 or GRMZM2G060067 or GRMZM2G030862 or GRMZM2G165613 or GRMZM2G030862 or GRMZM2G152888 or GRMZM2G030862 or GRMZM2G087275 or GRMZM2G030862 or GRMZM2G067257 or GRMZM2G142030 or GRMZM2G388155 or GRMZM2G142030 or GRMZM2G147268 or GRMZM2G142030 or GRMZM2G055854 or GRMZM2G142030 or GRMZM2G060067 or GRMZM2G142030 or GRMZM2G165613 or GRMZM2G142030 or GRMZM2G152888 or GRMZM2G142030 or GRMZM2G087275 or GRMZM2G142030 or GRMZM2G067257 or GRMZM2G388155 or GRMZM2G147268 or GRMZM2G388155 or GRMZM2G055854 or GRMZM2G388155 or GRMZM2G060067 or GRMZM2G388155 or GRMZM2G165613 or GRMZM2G388155 or GRMZM2G152888 or GRMZM2G388155 or GRMZM2G087275 or GRMZM2G388155 or GRMZM2G067257 or GRMZM2G147268 or GRMZM2G055854 or GRMZM2G147268 or GRMZM2G060067 or GRMZM2G147268 or GRMZM2G165613 or GRMZM2G147268 or GRMZM2G152888 or GRMZM2G147268 or GRMZM2G087275 or GRMZM2G147268 or GRMZM2G067257 or GRMZM2G055854 or GRMZM2G060067 or GRMZM2G055854 or GRMZM2G165613 or GRMZM2G055854 or GRMZM2G152888 or GRMZM2G055854 or GRMZM2G087275 or GRMZM2G055854 or GRMZM2G067257 or GRMZM2G060067 or GRMZM2G165613 or GRMZM2G060067 or GRMZM2G152888 or GRMZM2G060067 or GRMZM2G087275 or GRMZM2G060067 or GRMZM2G067257 or GRMZM2G165613 or GRMZM2G152888 or GRMZM2G165613 or GRMZM2G087275 or GRMZM2G165613 or GRMZM2G067257 or GRMZM2G152888 or GRMZM2G087275 or GRMZM2G152888 or GRMZM2G067257 or GRMZM2G087275 or GRMZM2G067257

1520. (fwd) (MR00345[c]_FWD)
   Pimeloyl-Acps + L-Alanine + H+ -> 8-Amino-7-Oxononanoate + CO2 + Acp  (cytosol)
   Genes: GRMZM2G110932 or GRMZM2G444378 or GRMZM2G110932 or GRMZM2G169200 or GRMZM2G110932 or GRMZM5G891276 or GRMZM2G110932 or GRMZM2G144985 or GRMZM2G110932 or GRMZM2G010202 or GRMZM2G110932 or GRMZM2G372293 or GRMZM2G110932 or GRMZM2G357734 or GRMZM2G110932 or GRMZM2G370377 or GRMZM2G110932 or GRMZM2G030862 or GRMZM2G110932 or GRMZM2G142030 or GRMZM2G110932 or GRMZM2G388155 or GRMZM2G110932 or GRMZM2G147268 or GRMZM2G110932 or GRMZM2G055854 or GRMZM2G110932 or GRMZM2G060067 or GRMZM2G110932 or GRMZM2G165613 or GRMZM2G110932 or GRMZM2G152888 or GRMZM2G110932 or GRMZM2G087275 or GRMZM2G110932 or GRMZM2G067257 or GRMZM2G444378 or GRMZM2G169200 or GRMZM2G444378 or GRMZM5G891276 or GRMZM2G444378 or GRMZM2G144985 or GRMZM2G444378 or GRMZM2G010202 or GRMZM2G444378 or GRMZM2G372293 or GRMZM2G444378 or GRMZM2G357734 or GRMZM2G444378 or GRMZM2G370377 or GRMZM2G444378 or GRMZM2G030862 or GRMZM2G444378 or GRMZM2G142030 or GRMZM2G444378 or GRMZM2G388155 or GRMZM2G444378 or GRMZM2G147268 or GRMZM2G444378 or GRMZM2G055854 or GRMZM2G444378 or GRMZM2G060067 or GRMZM2G444378 or GRMZM2G165613 or GRMZM2G444378 or GRMZM2G152888 or GRMZM2G444378 or GRMZM2G087275 or GRMZM2G444378 or GRMZM2G067257 or GRMZM2G169200 or GRMZM5G891276 or GRMZM2G169200 or GRMZM2G144985 or GRMZM2G169200 or GRMZM2G010202 or GRMZM2G169200 or GRMZM2G372293 or GRMZM2G169200 or GRMZM2G357734 or GRMZM2G169200 or GRMZM2G370377 or GRMZM2G169200 or GRMZM2G030862 or GRMZM2G169200 or GRMZM2G142030 or GRMZM2G169200 or GRMZM2G388155 or GRMZM2G169200 or GRMZM2G147268 or GRMZM2G169200 or GRMZM2G055854 or GRMZM2G169200 or GRMZM2G060067 or GRMZM2G169200 or GRMZM2G165613 or GRMZM2G169200 or GRMZM2G152888 or GRMZM2G169200 or GRMZM2G087275 or GRMZM2G169200 or GRMZM2G067257 or GRMZM5G891276 or GRMZM2G144985 or GRMZM5G891276 or GRMZM2G010202 or GRMZM5G891276 or GRMZM2G372293 or GRMZM5G891276 or GRMZM2G357734 or GRMZM5G891276 or GRMZM2G370377 or GRMZM5G891276 or GRMZM2G030862 or GRMZM5G891276 or GRMZM2G142030 or GRMZM5G891276 or GRMZM2G388155 or GRMZM5G891276 or GRMZM2G147268 or GRMZM5G891276 or GRMZM2G055854 or GRMZM5G891276 or GRMZM2G060067 or GRMZM5G891276 or GRMZM2G165613 or GRMZM5G891276 or GRMZM2G152888 or GRMZM5G891276 or GRMZM2G087275 or GRMZM5G891276 or GRMZM2G067257 or GRMZM2G144985 or GRMZM2G010202 or GRMZM2G144985 or GRMZM2G372293 or GRMZM2G144985 or GRMZM2G357734 or GRMZM2G144985 or GRMZM2G370377 or GRMZM2G144985 or GRMZM2G030862 or GRMZM2G144985 or GRMZM2G142030 or GRMZM2G144985 or GRMZM2G388155 or GRMZM2G144985 or GRMZM2G147268 or GRMZM2G144985 or GRMZM2G055854 or GRMZM2G144985 or GRMZM2G060067 or GRMZM2G144985 or GRMZM2G165613 or GRMZM2G144985 or GRMZM2G152888 or GRMZM2G144985 or GRMZM2G087275 or GRMZM2G144985 or GRMZM2G067257 or GRMZM2G010202 or GRMZM2G372293 or GRMZM2G010202 or GRMZM2G357734 or GRMZM2G010202 or GRMZM2G370377 or GRMZM2G010202 or GRMZM2G030862 or GRMZM2G010202 or GRMZM2G142030 or GRMZM2G010202 or GRMZM2G388155 or GRMZM2G010202 or GRMZM2G147268 or GRMZM2G010202 or GRMZM2G055854 or GRMZM2G010202 or GRMZM2G060067 or GRMZM2G010202 or GRMZM2G165613 or GRMZM2G010202 or GRMZM2G152888 or GRMZM2G010202 or GRMZM2G087275 or GRMZM2G010202 or GRMZM2G067257 or GRMZM2G372293 or GRMZM2G357734 or GRMZM2G372293 or GRMZM2G370377 or GRMZM2G372293 or GRMZM2G030862 or GRMZM2G372293 or GRMZM2G142030 or GRMZM2G372293 or GRMZM2G388155 or GRMZM2G372293 or GRMZM2G147268 or GRMZM2G372293 or GRMZM2G055854 or GRMZM2G372293 or GRMZM2G060067 or GRMZM2G372293 or GRMZM2G165613 or GRMZM2G372293 or GRMZM2G152888 or GRMZM2G372293 or GRMZM2G087275 or GRMZM2G372293 or GRMZM2G067257 or GRMZM2G357734 or GRMZM2G370377 or GRMZM2G357734 or GRMZM2G030862 or GRMZM2G357734 or GRMZM2G142030 or GRMZM2G357734 or GRMZM2G388155 or GRMZM2G357734 or GRMZM2G147268 or GRMZM2G357734 or GRMZM2G055854 or GRMZM2G357734 or GRMZM2G060067 or GRMZM2G357734 or GRMZM2G165613 or GRMZM2G357734 or GRMZM2G152888 or GRMZM2G357734 or GRMZM2G087275 or GRMZM2G357734 or GRMZM2G067257 or GRMZM2G370377 or GRMZM2G030862 or GRMZM2G370377 or GRMZM2G142030 or GRMZM2G370377 or GRMZM2G388155 or GRMZM2G370377 or GRMZM2G147268 or GRMZM2G370377 or GRMZM2G055854 or GRMZM2G370377 or GRMZM2G060067 or GRMZM2G370377 or GRMZM2G165613 or GRMZM2G370377 or GRMZM2G152888 or GRMZM2G370377 or GRMZM2G087275 or GRMZM2G370377 or GRMZM2G067257 or GRMZM2G030862 or GRMZM2G142030 or GRMZM2G030862 or GRMZM2G388155 or GRMZM2G030862 or GRMZM2G147268 or GRMZM2G030862 or GRMZM2G055854 or GRMZM2G030862 or GRMZM2G060067 or GRMZM2G030862 or GRMZM2G165613 or GRMZM2G030862 or GRMZM2G152888 or GRMZM2G030862 or GRMZM2G087275 or GRMZM2G030862 or GRMZM2G067257 or GRMZM2G142030 or GRMZM2G388155 or GRMZM2G142030 or GRMZM2G147268 or GRMZM2G142030 or GRMZM2G055854 or GRMZM2G142030 or GRMZM2G060067 or GRMZM2G142030 or GRMZM2G165613 or GRMZM2G142030 or GRMZM2G152888 or GRMZM2G142030 or GRMZM2G087275 or GRMZM2G142030 or GRMZM2G067257 or GRMZM2G388155 or GRMZM2G147268 or GRMZM2G388155 or GRMZM2G055854 or GRMZM2G388155 or GRMZM2G060067 or GRMZM2G388155 or GRMZM2G165613 or GRMZM2G388155 or GRMZM2G152888 or GRMZM2G388155 or GRMZM2G087275 or GRMZM2G388155 or GRMZM2G067257 or GRMZM2G147268 or GRMZM2G055854 or GRMZM2G147268 or GRMZM2G060067 or GRMZM2G147268 or GRMZM2G165613 or GRMZM2G147268 or GRMZM2G152888 or GRMZM2G147268 or GRMZM2G087275 or GRMZM2G147268 or GRMZM2G067257 or GRMZM2G055854 or GRMZM2G060067 or GRMZM2G055854 or GRMZM2G165613 or GRMZM2G055854 or GRMZM2G152888 or GRMZM2G055854 or GRMZM2G087275 or GRMZM2G055854 or GRMZM2G067257 or GRMZM2G060067 or GRMZM2G165613 or GRMZM2G060067 or GRMZM2G152888 or GRMZM2G060067 or GRMZM2G087275 or GRMZM2G060067 or GRMZM2G067257 or GRMZM2G165613 or GRMZM2G152888 or GRMZM2G165613 or GRMZM2G087275 or GRMZM2G165613 or GRMZM2G067257 or GRMZM2G152888 or GRMZM2G087275 or GRMZM2G152888 or GRMZM2G067257 or GRMZM2G087275 or GRMZM2G067257

1521. (rev) (MR00361[c]_REV)
   2-heptyl-4(1H)-quinolone + CO2 + CoA + Acp -> 3-Oxo-Decanoyl-Acps + 2-Aminobenzoyl-CoA  (cytosol)

1522. (fwd) (MR00361[c]_FWD)
   3-Oxo-Decanoyl-Acps + 2-Aminobenzoyl-CoA -> 2-heptyl-4(1H)-quinolone + CO2 + CoA + Acp  (cytosol)

1523. (rev) (MR00750[c]_REV)
   2-3-4-Saturated-L-Phosphatidates + Acp -> Saturated-Fatty-Acyl-Acps + Acyl-Sn-Glycerol 3-Phosphate  (cytosol)
   Genes: GRMZM2G123987 or GRMZM2G075295 or GRMZM2G123987 or GRMZM2G166176 or GRMZM2G123987 or GRMZM2G177150 or GRMZM2G123987 or GRMZM2G002135 or GRMZM2G123987 or GRMZM2G059637 or GRMZM2G123987 or GRMZM2G020320 or GRMZM2G123987 or GRMZM2G072298 or GRMZM2G123987 or GRMZM2G033767 or GRMZM2G123987 or umc2266 or GRMZM2G123987 or GRMZM2G065203 or GRMZM2G123987 or GRMZM2G079109 or GRMZM2G123987 or pls1 or GRMZM2G123987 or GRMZM2G156729 or GRMZM2G075295 or GRMZM2G166176 or GRMZM2G075295 or GRMZM2G177150 or GRMZM2G075295 or GRMZM2G002135 or GRMZM2G075295 or GRMZM2G059637 or GRMZM2G075295 or GRMZM2G020320 or GRMZM2G075295 or GRMZM2G072298 or GRMZM2G075295 or GRMZM2G033767 or GRMZM2G075295 or umc2266 or GRMZM2G075295 or GRMZM2G065203 or GRMZM2G075295 or GRMZM2G079109 or GRMZM2G075295 or pls1 or GRMZM2G075295 or GRMZM2G156729 or GRMZM2G166176 or GRMZM2G177150 or GRMZM2G166176 or GRMZM2G002135 or GRMZM2G166176 or GRMZM2G059637 or GRMZM2G166176 or GRMZM2G020320 or GRMZM2G166176 or GRMZM2G072298 or GRMZM2G166176 or GRMZM2G033767 or GRMZM2G166176 or umc2266 or GRMZM2G166176 or GRMZM2G065203 or GRMZM2G166176 or GRMZM2G079109 or GRMZM2G166176 or pls1 or GRMZM2G166176 or GRMZM2G156729 or GRMZM2G177150 or GRMZM2G002135 or GRMZM2G177150 or GRMZM2G059637 or GRMZM2G177150 or GRMZM2G020320 or GRMZM2G177150 or GRMZM2G072298 or GRMZM2G177150 or GRMZM2G033767 or GRMZM2G177150 or umc2266 or GRMZM2G177150 or GRMZM2G065203 or GRMZM2G177150 or GRMZM2G079109 or GRMZM2G177150 or pls1 or GRMZM2G177150 or GRMZM2G156729 or GRMZM2G002135 or GRMZM2G059637 or GRMZM2G002135 or GRMZM2G020320 or GRMZM2G002135 or GRMZM2G072298 or GRMZM2G002135 or GRMZM2G033767 or GRMZM2G002135 or umc2266 or GRMZM2G002135 or GRMZM2G065203 or GRMZM2G002135 or GRMZM2G079109 or GRMZM2G002135 or pls1 or GRMZM2G002135 or GRMZM2G156729 or GRMZM2G059637 or GRMZM2G020320 or GRMZM2G059637 or GRMZM2G072298 or GRMZM2G059637 or GRMZM2G033767 or GRMZM2G059637 or umc2266 or GRMZM2G059637 or GRMZM2G065203 or GRMZM2G059637 or GRMZM2G079109 or GRMZM2G059637 or pls1 or GRMZM2G059637 or GRMZM2G156729 or GRMZM2G020320 or GRMZM2G072298 or GRMZM2G020320 or GRMZM2G033767 or GRMZM2G020320 or umc2266 or GRMZM2G020320 or GRMZM2G065203 or GRMZM2G020320 or GRMZM2G079109 or GRMZM2G020320 or pls1 or GRMZM2G020320 or GRMZM2G156729 or GRMZM2G072298 or GRMZM2G033767 or GRMZM2G072298 or umc2266 or GRMZM2G072298 or GRMZM2G065203 or GRMZM2G072298 or GRMZM2G079109 or GRMZM2G072298 or pls1 or GRMZM2G072298 or GRMZM2G156729 or GRMZM2G033767 or umc2266 or GRMZM2G033767 or GRMZM2G065203 or GRMZM2G033767 or GRMZM2G079109 or GRMZM2G033767 or pls1 or GRMZM2G033767 or GRMZM2G156729 or umc2266 or GRMZM2G065203 or umc2266 or GRMZM2G079109 or umc2266 or pls1 or umc2266 or GRMZM2G156729 or GRMZM2G065203 or GRMZM2G079109 or GRMZM2G065203 or pls1 or GRMZM2G065203 or GRMZM2G156729 or GRMZM2G079109 or pls1 or GRMZM2G079109 or GRMZM2G156729 or pls1 or GRMZM2G156729

1524. (fwd) (MR00750[c]_FWD)
   Saturated-Fatty-Acyl-Acps + Acyl-Sn-Glycerol 3-Phosphate -> 2-3-4-Saturated-L-Phosphatidates + Acp  (cytosol)
   Genes: GRMZM2G123987 or GRMZM2G075295 or GRMZM2G123987 or GRMZM2G166176 or GRMZM2G123987 or GRMZM2G177150 or GRMZM2G123987 or GRMZM2G002135 or GRMZM2G123987 or GRMZM2G059637 or GRMZM2G123987 or GRMZM2G020320 or GRMZM2G123987 or GRMZM2G072298 or GRMZM2G123987 or GRMZM2G033767 or GRMZM2G123987 or umc2266 or GRMZM2G123987 or GRMZM2G065203 or GRMZM2G123987 or GRMZM2G079109 or GRMZM2G123987 or pls1 or GRMZM2G123987 or GRMZM2G156729 or GRMZM2G075295 or GRMZM2G166176 or GRMZM2G075295 or GRMZM2G177150 or GRMZM2G075295 or GRMZM2G002135 or GRMZM2G075295 or GRMZM2G059637 or GRMZM2G075295 or GRMZM2G020320 or GRMZM2G075295 or GRMZM2G072298 or GRMZM2G075295 or GRMZM2G033767 or GRMZM2G075295 or umc2266 or GRMZM2G075295 or GRMZM2G065203 or GRMZM2G075295 or GRMZM2G079109 or GRMZM2G075295 or pls1 or GRMZM2G075295 or GRMZM2G156729 or GRMZM2G166176 or GRMZM2G177150 or GRMZM2G166176 or GRMZM2G002135 or GRMZM2G166176 or GRMZM2G059637 or GRMZM2G166176 or GRMZM2G020320 or GRMZM2G166176 or GRMZM2G072298 or GRMZM2G166176 or GRMZM2G033767 or GRMZM2G166176 or umc2266 or GRMZM2G166176 or GRMZM2G065203 or GRMZM2G166176 or GRMZM2G079109 or GRMZM2G166176 or pls1 or GRMZM2G166176 or GRMZM2G156729 or GRMZM2G177150 or GRMZM2G002135 or GRMZM2G177150 or GRMZM2G059637 or GRMZM2G177150 or GRMZM2G020320 or GRMZM2G177150 or GRMZM2G072298 or GRMZM2G177150 or GRMZM2G033767 or GRMZM2G177150 or umc2266 or GRMZM2G177150 or GRMZM2G065203 or GRMZM2G177150 or GRMZM2G079109 or GRMZM2G177150 or pls1 or GRMZM2G177150 or GRMZM2G156729 or GRMZM2G002135 or GRMZM2G059637 or GRMZM2G002135 or GRMZM2G020320 or GRMZM2G002135 or GRMZM2G072298 or GRMZM2G002135 or GRMZM2G033767 or GRMZM2G002135 or umc2266 or GRMZM2G002135 or GRMZM2G065203 or GRMZM2G002135 or GRMZM2G079109 or GRMZM2G002135 or pls1 or GRMZM2G002135 or GRMZM2G156729 or GRMZM2G059637 or GRMZM2G020320 or GRMZM2G059637 or GRMZM2G072298 or GRMZM2G059637 or GRMZM2G033767 or GRMZM2G059637 or umc2266 or GRMZM2G059637 or GRMZM2G065203 or GRMZM2G059637 or GRMZM2G079109 or GRMZM2G059637 or pls1 or GRMZM2G059637 or GRMZM2G156729 or GRMZM2G020320 or GRMZM2G072298 or GRMZM2G020320 or GRMZM2G033767 or GRMZM2G020320 or umc2266 or GRMZM2G020320 or GRMZM2G065203 or GRMZM2G020320 or GRMZM2G079109 or GRMZM2G020320 or pls1 or GRMZM2G020320 or GRMZM2G156729 or GRMZM2G072298 or GRMZM2G033767 or GRMZM2G072298 or umc2266 or GRMZM2G072298 or GRMZM2G065203 or GRMZM2G072298 or GRMZM2G079109 or GRMZM2G072298 or pls1 or GRMZM2G072298 or GRMZM2G156729 or GRMZM2G033767 or umc2266 or GRMZM2G033767 or GRMZM2G065203 or GRMZM2G033767 or GRMZM2G079109 or GRMZM2G033767 or pls1 or GRMZM2G033767 or GRMZM2G156729 or umc2266 or GRMZM2G065203 or umc2266 or GRMZM2G079109 or umc2266 or pls1 or umc2266 or GRMZM2G156729 or GRMZM2G065203 or GRMZM2G079109 or GRMZM2G065203 or pls1 or GRMZM2G065203 or GRMZM2G156729 or GRMZM2G079109 or pls1 or GRMZM2G079109 or GRMZM2G156729 or pls1 or GRMZM2G156729

1525. (fwd) (MR00751[c]_FWD)
   CTP + 2-3-4-Saturated-L-Phosphatidates -> CDP-2-3-4-Saturated-Diacylglycerols + Diphosphate  (cytosol)
   Genes: GRMZM2G166383 or GRMZM2G112908 or GRMZM2G166383 or GRMZM2G046293 or GRMZM2G166383 or GRMZM5G825110 or GRMZM2G166383 or GRMZM2G156983 or GRMZM2G166383 or GRMZM2G133048 or GRMZM2G166383 or GRMZM2G053711 or GRMZM2G166383 or GRMZM2G111632 or GRMZM2G166383 or GRMZM2G027043 or GRMZM2G166383 or GRMZM2G452529 or GRMZM2G166383 or GRMZM2G104538 or GRMZM2G166383 or GRMZM2G062416 or GRMZM2G112908 or GRMZM2G046293 or GRMZM2G112908 or GRMZM5G825110 or GRMZM2G112908 or GRMZM2G156983 or GRMZM2G112908 or GRMZM2G133048 or GRMZM2G112908 or GRMZM2G053711 or GRMZM2G112908 or GRMZM2G111632 or GRMZM2G112908 or GRMZM2G027043 or GRMZM2G112908 or GRMZM2G452529 or GRMZM2G112908 or GRMZM2G104538 or GRMZM2G112908 or GRMZM2G062416 or GRMZM2G046293 or GRMZM5G825110 or GRMZM2G046293 or GRMZM2G156983 or GRMZM2G046293 or GRMZM2G133048 or GRMZM2G046293 or GRMZM2G053711 or GRMZM2G046293 or GRMZM2G111632 or GRMZM2G046293 or GRMZM2G027043 or GRMZM2G046293 or GRMZM2G452529 or GRMZM2G046293 or GRMZM2G104538 or GRMZM2G046293 or GRMZM2G062416 or GRMZM5G825110 or GRMZM2G156983 or GRMZM5G825110 or GRMZM2G133048 or GRMZM5G825110 or GRMZM2G053711 or GRMZM5G825110 or GRMZM2G111632 or GRMZM5G825110 or GRMZM2G027043 or GRMZM5G825110 or GRMZM2G452529 or GRMZM5G825110 or GRMZM2G104538 or GRMZM5G825110 or GRMZM2G062416 or GRMZM2G156983 or GRMZM2G133048 or GRMZM2G156983 or GRMZM2G053711 or GRMZM2G156983 or GRMZM2G111632 or GRMZM2G156983 or GRMZM2G027043 or GRMZM2G156983 or GRMZM2G452529 or GRMZM2G156983 or GRMZM2G104538 or GRMZM2G156983 or GRMZM2G062416 or GRMZM2G133048 or GRMZM2G053711 or GRMZM2G133048 or GRMZM2G111632 or GRMZM2G133048 or GRMZM2G027043 or GRMZM2G133048 or GRMZM2G452529 or GRMZM2G133048 or GRMZM2G104538 or GRMZM2G133048 or GRMZM2G062416 or GRMZM2G053711 or GRMZM2G111632 or GRMZM2G053711 or GRMZM2G027043 or GRMZM2G053711 or GRMZM2G452529 or GRMZM2G053711 or GRMZM2G104538 or GRMZM2G053711 or GRMZM2G062416 or GRMZM2G111632 or GRMZM2G027043 or GRMZM2G111632 or GRMZM2G452529 or GRMZM2G111632 or GRMZM2G104538 or GRMZM2G111632 or GRMZM2G062416 or GRMZM2G027043 or GRMZM2G452529 or GRMZM2G027043 or GRMZM2G104538 or GRMZM2G027043 or GRMZM2G062416 or GRMZM2G452529 or GRMZM2G104538 or GRMZM2G452529 or GRMZM2G062416 or GRMZM2G104538 or GRMZM2G062416

1526. (rev) (MR00751[c]_REV)
   CDP-2-3-4-Saturated-Diacylglycerols + Diphosphate -> CTP + 2-3-4-Saturated-L-Phosphatidates  (cytosol)
   Genes: GRMZM2G166383 or GRMZM2G112908 or GRMZM2G166383 or GRMZM2G046293 or GRMZM2G166383 or GRMZM5G825110 or GRMZM2G166383 or GRMZM2G156983 or GRMZM2G166383 or GRMZM2G133048 or GRMZM2G166383 or GRMZM2G053711 or GRMZM2G166383 or GRMZM2G111632 or GRMZM2G166383 or GRMZM2G027043 or GRMZM2G166383 or GRMZM2G452529 or GRMZM2G166383 or GRMZM2G104538 or GRMZM2G166383 or GRMZM2G062416 or GRMZM2G112908 or GRMZM2G046293 or GRMZM2G112908 or GRMZM5G825110 or GRMZM2G112908 or GRMZM2G156983 or GRMZM2G112908 or GRMZM2G133048 or GRMZM2G112908 or GRMZM2G053711 or GRMZM2G112908 or GRMZM2G111632 or GRMZM2G112908 or GRMZM2G027043 or GRMZM2G112908 or GRMZM2G452529 or GRMZM2G112908 or GRMZM2G104538 or GRMZM2G112908 or GRMZM2G062416 or GRMZM2G046293 or GRMZM5G825110 or GRMZM2G046293 or GRMZM2G156983 or GRMZM2G046293 or GRMZM2G133048 or GRMZM2G046293 or GRMZM2G053711 or GRMZM2G046293 or GRMZM2G111632 or GRMZM2G046293 or GRMZM2G027043 or GRMZM2G046293 or GRMZM2G452529 or GRMZM2G046293 or GRMZM2G104538 or GRMZM2G046293 or GRMZM2G062416 or GRMZM5G825110 or GRMZM2G156983 or GRMZM5G825110 or GRMZM2G133048 or GRMZM5G825110 or GRMZM2G053711 or GRMZM5G825110 or GRMZM2G111632 or GRMZM5G825110 or GRMZM2G027043 or GRMZM5G825110 or GRMZM2G452529 or GRMZM5G825110 or GRMZM2G104538 or GRMZM5G825110 or GRMZM2G062416 or GRMZM2G156983 or GRMZM2G133048 or GRMZM2G156983 or GRMZM2G053711 or GRMZM2G156983 or GRMZM2G111632 or GRMZM2G156983 or GRMZM2G027043 or GRMZM2G156983 or GRMZM2G452529 or GRMZM2G156983 or GRMZM2G104538 or GRMZM2G156983 or GRMZM2G062416 or GRMZM2G133048 or GRMZM2G053711 or GRMZM2G133048 or GRMZM2G111632 or GRMZM2G133048 or GRMZM2G027043 or GRMZM2G133048 or GRMZM2G452529 or GRMZM2G133048 or GRMZM2G104538 or GRMZM2G133048 or GRMZM2G062416 or GRMZM2G053711 or GRMZM2G111632 or GRMZM2G053711 or GRMZM2G027043 or GRMZM2G053711 or GRMZM2G452529 or GRMZM2G053711 or GRMZM2G104538 or GRMZM2G053711 or GRMZM2G062416 or GRMZM2G111632 or GRMZM2G027043 or GRMZM2G111632 or GRMZM2G452529 or GRMZM2G111632 or GRMZM2G104538 or GRMZM2G111632 or GRMZM2G062416 or GRMZM2G027043 or GRMZM2G452529 or GRMZM2G027043 or GRMZM2G104538 or GRMZM2G027043 or GRMZM2G062416 or GRMZM2G452529 or GRMZM2G104538 or GRMZM2G452529 or GRMZM2G062416 or GRMZM2G104538 or GRMZM2G062416

1527. MR00854[c]
   Phosphodimethylethanolamine + CTP + H+ -> Cpd4Fs-1 + Diphosphate  (cytosol)

1528. MR00855[c]
   Diacylglycerol + Cpd4Fs-1 -> phosphatidyl-N-dimethylethanolamine + CMP  (cytosol)

1529. (rev) (MR00509[c]_REV)
   Imidazol-5-Yl-Pyruvate + L-Alanine -> Pyruvate + His  (cytosol)
   Genes: GRMZM2G127308 or GRMZM2G127160 or GRMZM2G127308 or GRMZM2G141810 or GRMZM2G127308 or GRMZM2G066345 or GRMZM2G127160 or GRMZM2G141810 or GRMZM2G127160 or GRMZM2G066345 or GRMZM2G141810 or GRMZM2G066345

1530. (rev) (MR00060[c]_REV)
   Protein-3-Phospho-L-Histidines + Pyruvate -> Phospho-Enol-Pyruvate + Protein-Histidines  (cytosol)
   Genes: GRMZM2G462422 or GRMZM2G007258 or GRMZM2G462422 or GRMZM2G487136 or GRMZM2G462422 or GRMZM2G326064 or GRMZM2G462422 or GRMZM2G019810 or GRMZM2G462422 or GRMZM2G058364 or GRMZM2G007258 or GRMZM2G487136 or GRMZM2G007258 or GRMZM2G326064 or GRMZM2G007258 or GRMZM2G019810 or GRMZM2G007258 or GRMZM2G058364 or GRMZM2G487136 or GRMZM2G326064 or GRMZM2G487136 or GRMZM2G019810 or GRMZM2G487136 or GRMZM2G058364 or GRMZM2G326064 or GRMZM2G019810 or GRMZM2G326064 or GRMZM2G058364 or GRMZM2G019810 or GRMZM2G058364

1531. (fwd) (MR00060[c]_FWD)
   Phospho-Enol-Pyruvate + Protein-Histidines -> Protein-3-Phospho-L-Histidines + Pyruvate  (cytosol)
   Genes: GRMZM2G462422 or GRMZM2G007258 or GRMZM2G462422 or GRMZM2G487136 or GRMZM2G462422 or GRMZM2G326064 or GRMZM2G462422 or GRMZM2G019810 or GRMZM2G462422 or GRMZM2G058364 or GRMZM2G007258 or GRMZM2G487136 or GRMZM2G007258 or GRMZM2G326064 or GRMZM2G007258 or GRMZM2G019810 or GRMZM2G007258 or GRMZM2G058364 or GRMZM2G487136 or GRMZM2G326064 or GRMZM2G487136 or GRMZM2G019810 or GRMZM2G487136 or GRMZM2G058364 or GRMZM2G326064 or GRMZM2G019810 or GRMZM2G326064 or GRMZM2G058364 or GRMZM2G019810 or GRMZM2G058364

1532. (fwd) (MR00509[c]_FWD)
   Pyruvate + His -> Imidazol-5-Yl-Pyruvate + L-Alanine  (cytosol)
   Genes: GRMZM2G127308 or GRMZM2G127160 or GRMZM2G127308 or GRMZM2G141810 or GRMZM2G127308 or GRMZM2G066345 or GRMZM2G127160 or GRMZM2G141810 or GRMZM2G127160 or GRMZM2G066345 or GRMZM2G141810 or GRMZM2G066345

1533. (rev) (MR00707[c]_REV)
   Sulfurylated-Thii + L-Alanine -> Sulfur-Carrier-Proteins-Thii + Cys  (cytosol)
   Genes: GRMZM2G322314 or GRMZM2G060470

1534. MR00130[c]
   O-Phospho-L-Homoserine + Cys -> L-Cystathionine + Orthophosphate  (cytosol)

1535. (fwd) (MR00707[c]_FWD)
   Sulfur-Carrier-Proteins-Thii + Cys -> Sulfurylated-Thii + L-Alanine  (cytosol)
   Genes: GRMZM2G322314 or GRMZM2G060470

1536. (rev) (MR00709[c]_REV)
   This-Thif-Disulfides + Sulfur-Carrier-Proteins-Thii -> Thif-Proteins + This-Thii-Disulfides  (cytosol)

1537. (fwd) (MR00709[c]_FWD)
   Thif-Proteins + This-Thii-Disulfides -> This-Thif-Disulfides + Sulfur-Carrier-Proteins-Thii  (cytosol)

1538. (fwd) (MR00059[c]_FWD)
   Protein-Histidines + ATP -> Protein-Phospho-L-Histidines + ADP  (cytosol)
   Genes: GRMZM2G155767 or hk2 or GRMZM2G155767 or GRMZM2G125943 or GRMZM2G155767 or GRMZM2G158252 or GRMZM2G155767 or GRMZM2G420801 or GRMZM2G155767 or GRMZM5G889152 or GRMZM2G155767 or phyA1 or GRMZM2G155767 or GRMZM2G075368 or GRMZM2G155767 or GRMZM2G089010 or hk2 or GRMZM2G125943 or hk2 or GRMZM2G158252 or hk2 or GRMZM2G420801 or hk2 or GRMZM5G889152 or hk2 or phyA1 or hk2 or GRMZM2G075368 or hk2 or GRMZM2G089010 or GRMZM2G125943 or GRMZM2G158252 or GRMZM2G125943 or GRMZM2G420801 or GRMZM2G125943 or GRMZM5G889152 or GRMZM2G125943 or phyA1 or GRMZM2G125943 or GRMZM2G075368 or GRMZM2G125943 or GRMZM2G089010 or GRMZM2G158252 or GRMZM2G420801 or GRMZM2G158252 or GRMZM5G889152 or GRMZM2G158252 or phyA1 or GRMZM2G158252 or GRMZM2G075368 or GRMZM2G158252 or GRMZM2G089010 or GRMZM2G420801 or GRMZM5G889152 or GRMZM2G420801 or phyA1 or GRMZM2G420801 or GRMZM2G075368 or GRMZM2G420801 or GRMZM2G089010 or GRMZM5G889152 or phyA1 or GRMZM5G889152 or GRMZM2G075368 or GRMZM5G889152 or GRMZM2G089010 or phyA1 or GRMZM2G075368 or phyA1 or GRMZM2G089010 or GRMZM2G075368 or GRMZM2G089010

1539. (rev) (MR00059[c]_REV)
   Protein-Phospho-L-Histidines + ADP -> Protein-Histidines + ATP  (cytosol)
   Genes: GRMZM2G155767 or hk2 or GRMZM2G155767 or GRMZM2G125943 or GRMZM2G155767 or GRMZM2G158252 or GRMZM2G155767 or GRMZM2G420801 or GRMZM2G155767 or GRMZM5G889152 or GRMZM2G155767 or phyA1 or GRMZM2G155767 or GRMZM2G075368 or GRMZM2G155767 or GRMZM2G089010 or hk2 or GRMZM2G125943 or hk2 or GRMZM2G158252 or hk2 or GRMZM2G420801 or hk2 or GRMZM5G889152 or hk2 or phyA1 or hk2 or GRMZM2G075368 or hk2 or GRMZM2G089010 or GRMZM2G125943 or GRMZM2G158252 or GRMZM2G125943 or GRMZM2G420801 or GRMZM2G125943 or GRMZM5G889152 or GRMZM2G125943 or phyA1 or GRMZM2G125943 or GRMZM2G075368 or GRMZM2G125943 or GRMZM2G089010 or GRMZM2G158252 or GRMZM2G420801 or GRMZM2G158252 or GRMZM5G889152 or GRMZM2G158252 or phyA1 or GRMZM2G158252 or GRMZM2G075368 or GRMZM2G158252 or GRMZM2G089010 or GRMZM2G420801 or GRMZM5G889152 or GRMZM2G420801 or phyA1 or GRMZM2G420801 or GRMZM2G075368 or GRMZM2G420801 or GRMZM2G089010 or GRMZM5G889152 or phyA1 or GRMZM5G889152 or GRMZM2G075368 or GRMZM5G889152 or GRMZM2G089010 or phyA1 or GRMZM2G075368 or phyA1 or GRMZM2G089010 or GRMZM2G075368 or GRMZM2G089010

1540. (fwd) (MR00343[c]_FWD)
   H+ + NADPH + 3-Ketopimeloyl-Acp-Methyl-Esters -> 3-Hydroxypimeloyl-Acp-Methyl-Esters + NADP  (cytosol)
   Genes: GRMZM2G099696 or GRMZM5G853065 or GRMZM2G099696 or GRMZM2G141256 or GRMZM2G099696 or GRMZM2G043602 or GRMZM2G099696 or GRMZM2G351023 or GRMZM5G853065 or GRMZM2G141256 or GRMZM5G853065 or GRMZM2G043602 or GRMZM5G853065 or GRMZM2G351023 or GRMZM2G141256 or GRMZM2G043602 or GRMZM2G141256 or GRMZM2G351023 or GRMZM2G043602 or GRMZM2G351023

1541. (rev) (MR00343[c]_REV)
   3-Hydroxypimeloyl-Acp-Methyl-Esters + NADP -> H+ + NADPH + 3-Ketopimeloyl-Acp-Methyl-Esters  (cytosol)
   Genes: GRMZM2G099696 or GRMZM5G853065 or GRMZM2G099696 or GRMZM2G141256 or GRMZM2G099696 or GRMZM2G043602 or GRMZM2G099696 or GRMZM2G351023 or GRMZM5G853065 or GRMZM2G141256 or GRMZM5G853065 or GRMZM2G043602 or GRMZM5G853065 or GRMZM2G351023 or GRMZM2G141256 or GRMZM2G043602 or GRMZM2G141256 or GRMZM2G351023 or GRMZM2G043602 or GRMZM2G351023